One subsystem of S1SBMLmodel (Benjamin-Reyes-S/MitoCore-curation-workflow), a genome-scale metabolic model of Homo sapiens: 4 reactions and 5 genes.

1. CKc ATP + Creatine --> ADP + Phosphocreatine, EC 2.7.3.2
   ATP [cytosol] + Creatine [cytosol] + 0.000116705 prot_pool pseudometabolite for unmeasured proteins [autoPACMEN] => ADP [cytosol] + Phosphocreatine [cytosol]
   Genes: CKB or CKM or CKMT2 or CKMT1A or CKMT1B

2. CKc ATP + Creatine --> ADP + Phosphocreatine, EC 2.7.3.2
   ADP [cytosol] + Phosphocreatine [cytosol] + 3.38444e-05 prot_pool pseudometabolite for unmeasured proteins [autoPACMEN] => ATP [cytosol] + Creatine [cytosol]
   Genes: CKB or CKM or CKMT2 or CKMT1A or CKMT1B

3. CK ATP + Creatine --> ADP + Phosphocreatine, EC 2.7.3.2
   ATP [mitochondrion] + Creatine [mitochondrion] + 0.000116705 prot_pool pseudometabolite for unmeasured proteins [autoPACMEN] => ADP [mitochondrion] + Phosphocreatine [mitochondrion]
   Genes: CKMT2 or CKM or CKB or CKMT1A or CKMT1B

4. CK ATP + Creatine --> ADP + Phosphocreatine, EC 2.7.3.2
   ADP [mitochondrion] + Phosphocreatine [mitochondrion] + 3.38444e-05 prot_pool pseudometabolite for unmeasured proteins [autoPACMEN] => ATP [mitochondrion] + Creatine [mitochondrion]
   Genes: CKMT2 or CKM or CKB or CKMT1A or CKMT1B

Genes: CKB, CKM, CKMT2, CKMT1A, CKMT1B

Subsystem: Creatine ATP buffer